Pyrimidine catabolism in an organism or community that the file does not name
Subsystem of SRR9206269.asm1 (Gibbons-Lab/2021_microbiome_course_data), a genome-scale metabolic model of an organism or community that the file does not name. It holds 4 reactions and 2 genes.
The model file names no subsystems; reactions are grouped by the subsystem or pathway that their identifiers have in BiGG, VMH, KEGG or MetaCyc, so a group may be only a fragment of its pathway.

reaction | equation | compartment | EC | gene rule | PMID
DHPM2: Dihydropyrimidinase (dihydrothymine) | 5,6-Dihydrothymine + H2O => 3-Ureidoisobutyrate + H+ | cytosol | 3.5.2.2 | k141_70_12 | -
BUP2: Beta-ureidopropionase (D-3-amino-isobutanoate forming) | 3-Ureidoisobutyrate + H2O + 2 H+ => D-3-Amino-isobutanoate + CO2 + Ammonium | cytosol | - | - | -
DURAD: Dihydrouracil dehydrogenase (NADP) | 5,6-dihydrouracil + NADP+ <=> H+ + NADPH + Uracil | cytosol | 1.3.1.2 | k141_70_8 | -
DURAD2: Dihydrothymin dehydrogenase (NADP) | 5,6-Dihydrothymine + NADP+ <=> H+ + NADPH + Thymine | cytosol | 1.3.1.2 | k141_70_8 | -

Genes: k141_70_12, k141_70_8